filtered-Reactions.tbl (DriesClose/Validation-PaRMMoSaHN): pyrimidine deoxyribonucleosides degradation
Organism: an organism or community that the file does not name
12 reactions and 3 genes.

- Phosphate + Thymidine <=> Thymine + deoxyribose-1-phosphate in the cytosol. thymidine:phosphate deoxy-alpha-D-ribosyltransferase (EC 2.4.2.2, 2.4.2.4), encoded by EABAIN_07435. KEGG R01570; MetaNetX MNXR104887.
- Phosphate + Deoxyguanosine <=> Guanine + deoxyribose-1-phosphate in the cytosol. Deoxyguanosine:orthophosphate ribosyltransferase (EC 2.4.2.2, 2.4.2.4), encoded by EABAIN_05330 or EABAIN_07435. KEGG R01969; MetaNetX MNXR103346.
- Phosphate + Deoxyuridine <=> Uracil + deoxyribose-1-phosphate in the cytosol. deoxyuridine:orthophosphate 2-deoxy-D-ribosyltransferase (EC 2.4.2.2, 2.4.2.4), encoded by EABAIN_05330 or EABAIN_07435. KEGG R02484; MetaNetX MNXR97818.
- Phosphate + Uridine <=> Uracil + Ribose 1-phosphate in the cytosol. Uridine:phosphate alpha-D-ribosyltransferase (EC 2.4.2.2, 2.4.2.3), encoded by EABAIN_07435. KEGG R01876; MetaNetX MNXR103377.
- Phosphate + Cytidine <=> Ribose 1-phosphate + Cytosine in the cytosol. Cytidine:orthophosphate alpha-D-ribosyltransferase (EC 2.4.2.3, 2.4.2.2), encoded by EABAIN_07435. KEGG R02296; MetaNetX MNXR103376.
- Phosphate + Deoxyinosine <=> HYXN + deoxyribose-1-phosphate in the cytosol. Deoxyinosine:orthophosphate ribosyltransferase (EC 2.4.2.2, 2.4.2.4), encoded by EABAIN_05330 or EABAIN_07435. KEGG R02748; MetaNetX MNXR103348.
- deoxyribose-1-phosphate + 5-FU <=> Phosphate + Floxuridine in the cytosol. 5-fluorodeoxyuridine:phosphate deoxy-alpha-D-ribosyltransferase (EC 2.4.2.2, 2.4.2.4), encoded by EABAIN_07435. KEGG R08230; MetaNetX MNXR111791.
- H2O + H+ + Cytidine => NH3 + Uridine in the cytosol. Cytidine aminohydrolase (EC 3.5.4.5, 3.5.4.14), encoded by EABAIN_07420. KEGG R01878; MetaNetX MNXR97039.
- Phosphate + N-D-Ribosylpyrimidine => H+ + Ribose 1-phosphate + Pyrimidine in the cytosol. Pyrimidine-nucleoside:orthophosphate alpha-D-ribosyltransferase (EC 2.4.2.3, 2.4.2.2), encoded by EABAIN_07435. KEGG R02298; MetaNetX MNXR107431.
- H2O + H+ + Deoxycytidine => NH3 + Deoxyuridine in the cytosol. Deoxycytidine aminohydrolase (EC 3.5.4.5, 3.5.4.14), encoded by EABAIN_07420. KEGG R02485; MetaNetX MNXR97207.
- H2O + H+ + 5'-Deoxy-5-fluorocytidine => NH3 + Doxifluridine in the cytosol. 5'-deoxy-5-fluorocytidine aminohydrolase (EC 3.5.4.5, 3.5.4.14), encoded by EABAIN_07420. KEGG R08221; MetaNetX MNXR111785.
- Phosphate + Doxifluridine <=> 5-FU + 5-Deoxyribose-1-phosphate in the cytosol. 5'-deoxy-5-fluorouridine:phosphate deoxy-alpha-D-ribosyltransferase (EC 2.4.2.2, 2.4.2.4), encoded by EABAIN_07435. KEGG R08222; MetaNetX MNXR111786.